Pentose phosphate pathway in Thiomicrospira crunogena (strain XCL-2)
Subsystem of Path2Models BMID000000140611, a genome-scale metabolic model of Thiomicrospira crunogena (strain XCL-2). It holds 19 reactions and 27 genes.
The model assigns no subsystems; reactions are grouped by the KEGG pathway of their KEGG reaction, so a group may be only a fragment of its pathway. Arrows are two-way because the pipeline did not curate directions.

- D-fructofuranose 1,6-bisphosphate(4-) <=> D-glyceraldehyde 3-phosphate + glycerone phosphate in the intracellular. D-fructose-1,6-bisphosphate D-glyceraldehyde-3-phosphate-lyase (glycerone-phosphate-forming) (EC 4.1.2.13), encoded by Tcr_0248 or MetaCyc_GHE8_248_MONOMER.
- sedoheptulose 7-phosphate(2-) + D-glyceraldehyde 3-phosphate <=> D-xylulose 5-phosphate(2-) + D-ribose 5-phosphate in the intracellular. Sedoheptulose-7-phosphate:D-glyceraldehyde-3-phosphate glycolaldehyde transferase (EC 2.2.1.1), encoded by Tcr_0244 or MetaCyc_GHE8_244_MONOMER.
- H(+) + AMP + 5-phosphoribosyl diphosphate <=> ATP + D-ribose 5-phosphate in the intracellular. ATP:D-ribose-5-phosphate diphosphotransferase (EC 2.7.6.1), encoded by Tcr_0392 or MetaCyc_GHE8_397_MONOMER.
- D-ribulose 5-phosphate(2-) <=> D-ribose 5-phosphate in the intracellular. D-ribose-5-phosphate aldose-ketose-isomerase (EC 5.3.1.20, 5.3.1.6), encoded by Tcr_1568 or MetaCyc_GHE8_1610_MONOMER.
- alpha-D-ribose 1-phosphate(2-) <=> D-ribose 5-phosphate in the intracellular. D-Ribose 1,5-phosphomutase (EC 5.4.2.2, 5.4.2.7), encoded by Tcr_1677 or Tcr_2017.
- D-xylulose 5-phosphate(2-) <=> D-ribulose 5-phosphate(2-) in the intracellular. D-Ribulose-5-phosphate 3-epimerase (EC 5.1.3.1), encoded by Tcr_0264 or MetaCyc_GHE8_264_MONOMER.
- CO(2) + D-ribulose 5-phosphate(2-) + NADPH <=> 6-phosphonatooxy-D-gluconate + NADP(+) in the intracellular. 6-phospho-D-gluconate:NADP+ 2-oxidoreductase (decarboxylating) (EC 1.1.1.-, 1.1.1.44), encoded by Tcr_1215 or MetaCyc_GHE8_1244_MONOMER.
- H2O + 6-O-phosphono-D-glucono-1,5-lactone <=> H(+) + 6-phosphonatooxy-D-gluconate in the intracellular. 6-Phospho-D-glucono-1,5-lactone lactonohydrolase (EC 3.1.1.31), encoded by Tcr_1213 or MetaCyc_GHE8_1242_MONOMER.
- H(+) + 6-O-phosphono-D-glucono-1,5-lactone + NADPH <=> NADP(+) + beta-D-glucose 6-phosphate(2-) in the intracellular. D-glucose-6-phosphate:NADP+ 1-oxidoreductase (EC 1.1.1.49), encoded by Tcr_1214 or MetaCyc_GHE8_1243_MONOMER.
- alpha-D-glucose 6-phosphate(2-) <=> beta-D-glucose 6-phosphate(2-) in the intracellular. alpha-D-Glucose 6-phosphate ketol-isomerase (EC 5.1.3.15, 5.3.1.9), encoded by Tcr_0608 or Tcr_2135.
- H2O + NADP(+) + D-glyceraldehyde 3-phosphate <=> 2 H(+) + 3-phospho-D-glycerate + NADPH in the intracellular. D-glyceraldehyde 3-phosphate:NADP+ oxidoreductase (EC 1.2.1.9), encoded by MetaCyc_GHE8_1918_MONOMER.
- D-xylulose 5-phosphate(2-) + D-erythrose 4-phosphate(2-) <=> D-glyceraldehyde 3-phosphate + beta-D-fructofuranose 6-phosphate(2-) in the intracellular. D-Fructose 6-phosphate:D-glyceraldehyde-3-phosphate glycolaldehyde transferase (EC 2.2.1.1), encoded by Tcr_0244 or MetaCyc_GHE8_244_MONOMER.
- D-erythrose 4-phosphate(2-) + beta-D-fructofuranose 6-phosphate(2-) <=> sedoheptulose 7-phosphate(2-) + D-glyceraldehyde 3-phosphate in the intracellular. sedoheptulose-7-phosphate:D-glyceraldehyde-3-phosphate glyceronetransferase (EC 2.2.1.2), no gene assigned.
- H(+) + D-fructofuranose 1,6-bisphosphate(4-) + ADP <=> ATP + beta-D-fructofuranose 6-phosphate(2-) in the intracellular. ATP:D-fructose-6-phosphate 1-phosphotransferase (EC 2.7.1.11), encoded by Tcr_1583 or Tcr_1495 or MetaCyc_GHE8_1625_MONOMER.
- H2O + D-fructofuranose 1,6-bisphosphate(4-) <=> beta-D-fructofuranose 6-phosphate(2-) + phosphate in the intracellular. D-Fructose-1,6-bisphosphate 1-phosphohydrolase (EC 3.1.3.11), encoded by Tcr_1495 or Tcr_1583 or MetaCyc_GHE8_1532_MONOMER.
- beta-D-fructofuranose 6-phosphate(2-) <=> alpha-D-glucose 6-phosphate(2-) in the intracellular. alpha-D-Glucose 6-phosphate ketol-isomerase (EC 5.3.1.9), encoded by Tcr_0608 or MetaCyc_GHE8_618_MONOMER.
- H(+) + AMP + D-fructofuranose 1,6-bisphosphate(4-) <=> ADP + beta-D-fructofuranose 6-phosphate(2-) in the intracellular. ADP:D-fructose-6-phosphate 1-phosphotransferase (EC 2.7.1.146), encoded by Tcr_1495 or Tcr_1583.
- 5-phosphoribosyl diphosphate + ADP <=> ATP + alpha-D-ribose 1,5-bisphosphate in the intracellular. ATP:ribose-1,5-bisphosphate phosphotransferase (EC 2.7.4.23), encoded by Tcr_2089.
- H2O + D-glucono-1,5-lactone <=> H(+) + D-gluconate in the intracellular. D-Glucono-1,5-lactone lactonohydrolase (EC 3.1.1.17), no gene assigned.